Cardiolipin Biosynthesis CL(i-12:0/i-12:0/i-13:0/19:0) (SMP0376325)

Organism: Homo sapiens
Category: Metabolite Pathway / Metabolic

Summary:
Cardiolipin (CL) is an important component of the inner mitochondrial membrane where it constitutes about 20% of the total lipid composition. It is essential for the optimal function of numerous enzymes that are involved in mitochondrial energy metabolism (Wikipedia). Cardiolipin biosynthesis occurs mainly in the mitochondria, but there also exists an alternative synthesis route for CDP-diacylglycerol that takes place in the endoplasmic reticulum. This second route may supplement this pathway. All membrane-localized enzymes are coloured dark green in the image. First, dihydroxyacetone phosphate (or glycerone phosphate) from glycolysis is used by the cytosolic enzyme glycerol-3-phosphate dehydrogenase [NAD(+)] to synthesize sn-glycerol 3-phosphate. Second, the mitochondrial outer membrane enzyme glycerol-3-phosphate acyltransferase esterifies an acyl-group to the sn-1 position of sn-glycerol 3-phosphate to form 1-acyl-sn-glycerol 3-phosphate (lysophosphatidic acid or LPA). Third, the enzyme 1-acyl-sn-glycerol-3-phosphate acyltransferase converts LPA into phosphatidic acid (PA or 1,2-diacyl-sn-glycerol 3-phosphate) by esterifying an acyl-group to the sn-2 position of the glycerol backbone. PA is then transferred to the inner mitochondrial membrane to continue cardiolipin synthesis. Fourth, magnesium-dependent phosphatidate cytidylyltransferase catalyzes the conversion of PA into CDP-diacylglycerol. Fifth, CDP-diacylglycerol--glycerol-3-phosphate 3-phosphatidyltransferase synthesizes phosphatidylglycerophosphate (PGP). Sixth, phosphatidylglycerophosphatase and protein-tyrosine phosphatase dephosphorylates PGP to form phosphatidylglycerol (PG). Last, cardiolipin synthase catalyzes the synthesis of cardiolipin by transferring a phosphatidyl group from a second CDP-diacylglycerol to PG. It requires a divalent metal cation cofactor.

Reactions among these elements:
1. Dihydroxyacetone phosphate + NADH => Glycerol 3-phosphate + NAD; catalyst: Glycerol-3-phosphate dehydrogenase [NAD(+)], cytoplasmic (GPD1)
2. Isododecanoyl-CoA + Glycerol 3-phosphate => Coenzyme A + LysoPA(i-12:0/0:0); catalyst: Glycerol-3-phosphate acyltransferase (GPAM)
3. LysoPA(i-12:0/0:0) + Isododecanoyl-CoA => PA(i-12:0/i-12:0) + Coenzyme A; catalyst: 1-Acyl-sn-glycerol-3-phosphate acyltransferase epsilon (AGPAT5)
4. Cytidine triphosphate + PA(i-12:0/i-12:0) => Pyrophosphate + CDP-DG(i-12:0/i-12:0); catalyst: Phosphatidate cytidylyltransferase 2 (CDS2)
5. CDP-DG(i-12:0/i-12:0) + Glycerol 3-phosphate => PGP(i-12:0/i-12:0) + Cytidine monophosphate; catalyst: CDP-diacylglycerol--glycerol-3-phosphate 3-phosphatidyltransferase, mitochondrial (PGS1)

Proteins:
Glycerol-3-phosphate dehydrogenase [NAD(+)], cytoplasmic (GPD1, P21695); 1-Acyl-sn-glycerol-3-phosphate acyltransferase epsilon (AGPAT5, Q9NUQ2); Phosphatidate cytidylyltransferase 2 (CDS2, O95674); CDP-diacylglycerol--glycerol-3-phosphate 3-phosphatidyltransferase, mitochondrial (PGS1, Q32NB8); Phosphatidylglycerophosphatase and protein-tyrosine phosphatase 1 (PTPMT1, Q8WUK0); Cardiolipin synthase (CRLS1, Q9UJA2); Glycerol-3-phosphate acyltransferase

Genes in the diagram:
GPAM

Metabolites:
CDP-DG(i-12:0/i-12:0); Coenzyme A; Cytidine monophosphate; Cytidine triphosphate; Dihydroxyacetone phosphate; Glycerol 3-phosphate; Hydrogen Ion; Isododecanoyl-CoA; LysoPA(i-12:0/0:0); NAD; NADH; PA(i-12:0/i-12:0); PG(16:0/16:0); PGP(i-12:0/i-12:0); Phosphate; Pyrophosphate; Water

References:
PMID 16678169, PMID 21173190, PMID 22409430, PMID 16460752, PMID 24549054, PMID 7772607, PMID 14702039, PMID 17974005